One subsystem of SRR9206141.asm1 (Gibbons-Lab/2021_microbiome_course_data), a genome-scale metabolic model of an organism or community that the file does not name: 24 reactions and 38 genes.
The model file names no subsystems; reactions are grouped by the subsystem or pathway that their identifiers have in BiGG, VMH, KEGG or MetaCyc, so a group may be only a fragment of its pathway.

1. ATP synthase (four protons for one ATP) (periplasm), EC 3.6.3.14
   ADP [cytosol] + 4 H+ [periplasm] + Phosphate [cytosol] <-> ATP [cytosol] + H2O [cytosol] + 3 H+ [cytosol]
   Genes: (k141_23_131 and k141_23_138) or (k141_23_138 and k141_23_139) or (k141_23_131 and k141_23_134 and k141_23_138) or (k141_23_131 and k141_23_134 and k141_23_136 and k141_23_138)
   MetaNetX MNXR96136

2. Calcium transport via ABC system, EC 3.6.3.8
   ATP [cytosol] + Calcium [extracellular space] + H2O [cytosol] -> ADP [cytosol] + Calcium [cytosol] + H+ [cytosol] + Phosphate [cytosol]
   Genes: k141_83_24
   Rhea 18105, 18106; MetaNetX MNXR96434

3. Cytochrome oxidase bd (ubiquinol-8: 2 protons)
   2 H+ [cytosol] + 0.5 O2 [cytosol] + Ubiquinol-8 [cytosol] -> H2O [cytosol] + 2 H+ [extracellular space] + Ubiquinone-8 [cytosol]
   Genes: k141_92_72
   MetaNetX MNXR97031

4. Cytochrome oxidase bd (ubiquinol-8: 2 protons) (periplasm)
   2 H+ [cytosol] + 0.5 O2 [cytosol] + Ubiquinol-8 [cytosol] -> H2O [cytosol] + 2 H+ [periplasm] + Ubiquinone-8 [cytosol]
   Genes: k141_92_72
   MetaNetX MNXR97031

5. Hydrogenase (ubiquinone-8: 2 protons) (periplasm)
   Hydrogen [cytosol] + 2 H+ [cytosol] + Ubiquinone-8 [cytosol] -> 2 H+ [periplasm] + Ubiquinol-8 [cytosol]
   Genes: k141_106_21
   Rhea 29059, 29060; MetaNetX MNXR100753

6. L-Lactate dehydrogenase (ubiquinone), EC 1.1.2.3
   L-Lactate + Ubiquinone-8 -> Pyruvate + Ubiquinol-8  (cytosol)
   Genes: k141_66_55
   MetaNetX MNXR101273

7. Pyruvate oxidase
   H2O + Pyruvate + Ubiquinone-8 -> Acetate + CO2 + Ubiquinol-8  (cytosol)
   Genes: k141_65_289
   Rhea 29167, 29168; MetaNetX MNXR103067

8. NADH dehydrogenase (ubiquinone-8 & 3 protons) (periplasm), EC 1.6.5.3
   4 H+ [cytosol] + NADH [cytosol] + Ubiquinone-8 [cytosol] -> 3 H+ [periplasm] + NAD+ [cytosol] + Ubiquinol-8 [cytosol]
   Genes: (k141_106_15 and k141_106_17 and k141_106_19 and k141_106_20 and k141_106_21 and k141_106_22 and k141_144_21) or (k141_106_13 and k141_106_15 and k141_106_17 and k141_106_19 and k141_106_20 and k141_106_21 and k141_106_22 and k141_144_21) or (k141_106_13 and k141_106_15 and k141_106_16 and k141_106_17 and k141_106_20 and k141_106_21 and k141_106_22 and k141_144_21 and k141_144_23)
   MetaNetX MNXR101864

9. NADH dehydrogenase (demethylmenaquinone-8 & 3 protons) (periplasm), EC 1.6.5.3
   2-Demethylmenaquinone 8 [cytosol] + 4 H+ [cytosol] + NADH [cytosol] -> 2-Demethylmenaquinol 8 [cytosol] + 3 H+ [periplasm] + NAD+ [cytosol]
   Genes: (k141_106_15 and k141_106_17 and k141_106_19 and k141_106_20 and k141_106_21 and k141_106_22 and k141_144_21) or (k141_106_13 and k141_106_15 and k141_106_17 and k141_106_19 and k141_106_20 and k141_106_21 and k141_106_22 and k141_144_21)
   MetaNetX MNXR101866

10. NADH dehydrogenase (ubiquinone-8 )
   H+ + NADH + Ubiquinone-8 -> NAD+ + Ubiquinol-8  (cytosol)
   Genes: k141_106_13 or k141_53_8 or (k141_106_14 and k141_106_15 and k141_106_17 and k141_106_19 and k141_106_20 and k141_106_21 and k141_144_21 and k141_144_23)
   Rhea 29107, 29108; MetaNetX MNXR101872

11. NADH dehydrogenase (demethylmenaquinone-8 & 0 protons)
   2-Demethylmenaquinone 8 + H+ + NADH -> 2-Demethylmenaquinol 8 + NAD+  (cytosol)
   Genes: k141_53_8 or (k141_106_15 and k141_106_17 and k141_106_19 and k141_106_20 and k141_106_21 and k141_106_22 and k141_144_21) or (k141_106_14 and k141_106_15 and k141_106_17 and k141_106_19 and k141_106_20 and k141_106_21 and k141_144_21 and k141_144_23)
   Rhea 30507, 30508; MetaNetX MNXR101876

12. NAD transhydrogenase, EC 1.6.1.1, 1.6.1.2, 1.6.1.3
   NAD+ + NADPH -> NADH + NADP+  (cytosol)
   Genes: k141_53_3 or k141_65_13 or k141_66_43
   Rhea 11692, 11693; KEGG R00112; MetaNetX MNXR101898

13. Nitrite Reductase (NADH), EC 1.7.1.15, 1.7.1.4
   5 H+ + 3 NADH + Nitrite -> 2 H2O + 3 NAD+ + Ammonium  (cytosol)
   Genes: k141_24_27
   Rhea 24628, 24629; KEGG R00787; MetaNetX MNXR102062

14. Polyphosphate kinase
   ATP + Phosphate -> ADP + Diphosphate  (cytosol)
   Genes: k141_112_25 or k141_138_73 or k141_59_114

15. Polyphosphate kinase
   ATP + Diphosphate -> ADP + Inorganic triphosphate  (cytosol)
   Genes: k141_112_25 or k141_138_73 or k141_59_114

16. Quinol monooxygenase (Ubiquinol-8)
   2 O2 + Ubiquinol-8 -> 2 H+ + 2 Superoxide anion + Ubiquinone-8  (cytosol)
   Rhea 29175, 29176; MetaNetX MNXR103392

17. Succinate dehyrdogenase
   FADH2 + Ubiquinone-8 -> FAD + Ubiquinol-8  (cytosol)
   Genes: k141_65_277
   MetaNetX MNXR104630

18. Succinate dehydrogenase (irreversible)
   Ubiquinone-8 + Succinate -> Fumarate + Ubiquinol-8  (cytosol)
   Genes: k141_130_73 or (k141_130_73 and k141_32_67)
   Rhea 29187, 29188; MetaNetX MNXR99641

19. NAD(P) transhydrogenase (periplasm), EC 1.6.1.1
   2 H+ [periplasm] + NADH [cytosol] + NADP+ [cytosol] -> 2 H+ [cytosol] + NAD+ [cytosol] + NADPH [cytosol]
   Genes: k141_65_13
   MetaNetX MNXR104805

20. Thioredoxin reductase (NADPH), EC 1.6.4.5, 1.8.1.9
   H+ + NADPH + Oxidized thioredoxin -> NADP+ + Reduced thioredoxin  (cytosol)
   Genes: k141_112_14 or k141_129_20 or k141_138_172 or k141_142_61 or k141_1_71 or k141_54_94 or (k141_129_20 and k141_142_61) or (k141_142_61 and k141_1_71)
   KEGG R02016; MetaNetX MNXR104766

21. Cytochrome oxidase bd (menaquinol-8: 2 protons) (periplasm)
   2 H+ [cytosol] + Menaquinol 8 [cytosol] + 0.5 O2 [cytosol] -> H2O [cytosol] + 2 H+ [periplasm] + Menaquinone 8 [cytosol]
   Genes: k141_92_72 or (k141_110_14 and k141_92_72)
   MetaNetX MNXR97032

22. L-Lactate dehydrogenase (menaquinone), EC 1.1.2.3
   L-Lactate + Menaquinone 8 -> Menaquinol 8 + Pyruvate  (cytosol)
   Genes: k141_66_55
   MetaNetX MNXR101275

23. NADH dehydrogenase (menaquinone-8 & 0 protons)
   H+ + Menaquinone 8 + NADH -> Menaquinol 8 + NAD+  (cytosol)
   Genes: k141_53_8 or (k141_106_15 and k141_106_17 and k141_106_19 and k141_106_20 and k141_106_21 and k141_106_22 and k141_144_21) or (k141_106_14 and k141_106_15 and k141_106_17 and k141_106_19 and k141_106_20 and k141_106_21 and k141_144_21 and k141_144_23)
   Rhea 29243, 29244; MetaNetX MNXR101863

24. NADH dehydrogenase (menaquinone-8 & 3 protons) (periplasm), EC 1.6.5.3
   4 H+ [cytosol] + Menaquinone 8 [cytosol] + NADH [cytosol] -> 3 H+ [periplasm] + Menaquinol 8 [cytosol] + NAD+ [cytosol]
   Genes: (k141_106_15 and k141_106_17 and k141_106_19 and k141_106_20 and k141_106_21 and k141_106_22 and k141_144_21) or (k141_106_13 and k141_106_15 and k141_106_17 and k141_106_19 and k141_106_20 and k141_106_21 and k141_106_22 and k141_144_21)
   MetaNetX MNXR101865

Genes: k141_23_131, k141_23_138, k141_23_139, k141_23_134, k141_23_136, k141_83_24, k141_92_72, k141_110_14, k141_106_21, k141_66_55, k141_53_8, k141_106_15, k141_106_17, k141_106_19, k141_106_20, k141_106_22, k141_144_21, k141_106_14, k141_144_23, k141_106_13, k141_106_16, k141_53_3, k141_65_13, k141_66_43, k141_24_27, k141_65_289, k141_112_25, k141_138_73, k141_59_114, k141_65_277, k141_130_73, k141_32_67, k141_112_14, k141_129_20, k141_138_172, k141_142_61, k141_1_71, k141_54_94

Subsystem: Oxidative Phosphorylation